Taurine and hypotaurine metabolism in Moraxella catarrhalis RH4
Subsystem of 749219.3 (emmamglass/Bacterial_Pathogens_GENRE_Database), a genome-scale metabolic model of Moraxella catarrhalis RH4. It holds 3 reactions and 5 genes.
The model file names no subsystems; reactions are grouped by the subsystem or pathway that their identifiers have in BiGG, VMH, KEGG or MetaCyc, so a group may be only a fragment of its pathway.
The model names genes by KEGG entries, such as mct:MCR_1480. These are probably homologs, not this organism's own genes.

1. Acetyl-Coa:Phosphate Acetyltransferase, EC 2.3.1.8
   Phosphate + Acetyl-CoA <-> Acetylphosphate + CoA  (cytosol)
   Genes: mct:MCR_1480

2. Acetate Kinase (Ec:2.7.2.1), EC 2.7.2.15
   ATP + Acetate <-> ADP + Acetylphosphate  (cytosol)
   Genes: mct:MCR_1481

3. (5-L-Glutamyl)-Peptide:Taurine 5-Glutamyltransferase, EC 2.3.2.2
   Taurine + (5-L-Glutamyl)-peptide <-> 5-Glutamyl-taurine + Peptide  (cytosol)
   Genes: nmd:NMBG2136_1006 or nmw:NMAA_0824 or ngk:NGK_0941

Genes: mct:MCR_1480, nmd:NMBG2136_1006, nmw:NMAA_0824, ngk:NGK_0941, mct:MCR_1481